AGORA2 Lactobacillus iners UPII 60 B: Miscellaneous
Organism: Lactobacillus iners UPII 60 B
11 reactions and 12 genes.
Reactions are grouped by the subsystem they have in other AGORA2 strains.

- Amide + H2O <=> R total + Ammonium in the cytoplasm. Amide hydrolase, encoded by HMPREF0523_RS04240.
- L-arginine + Glyceraldehyde 3-phosphate <=> H+ + L-N2-(2-Carboxyethyl)arginine + phosphate in the cytoplasm. D-Glyceraldehyde 3-phosphate phosphatase, encoded by HMPREF0523_RS05370 or G6Z82_RS00580.
- Peptidylproline-(Omega=0) <=> Peptidylproline-(Omega=180) in the cytoplasm. Peptidylproline Cis-Trans-Isomerase (EC 5.2.1.8), encoded by WP_006737882.1. Rhea 16240; KEGG R04273.
- tRNA-Containing-N7-Methylguanine + S-Adenosyl-L-homocysteine + H+ <=> tRNA-Guanine + S-Adenosyl-L-methionine in the cytoplasm. S-Adenosyl-L-Methionine:tRNA Guanine N7-Methyltransferase; (EC 2.1.1.33), encoded by WP_006731297.1 or WP_006737943.1. Rhea 42711; KEGG R00600.
- 2-Hydroxymethylnaphthalene + NAD+ <=> 2-Naphthaldehyde + H+ + NADH in the cytoplasm. alcohol:NAD+ oxidoreductase, encoded by HMPREF0523_RS01505.
- 1-Hydroxymethylnaphthalene + NAD+ <=> 1-Naphthaldehyde + H+ + NADH in the cytoplasm. alcohol:NAD+ oxidoreductase, encoded by HMPREF0523_RS01505.
- Primary alcohol + NAD+ <=> Aldehyde + H+ + NADH in the cytoplasm. primary_alcohol:NAD+ oxidoreductase, encoded by HMPREF0523_RS01505.
- [Acetyl-CoA carboxylase] phosphate + H2O <=> [Acetyl-CoA carboxylase] + H+ + phosphate in the cytoplasm. [Acetyl-CoA carboxylase] phosphate phosphohydrolase, encoded by WP_006736460.1 or G6Z82_RS00465 or WP_006737934.1.
- Secondary alcohol + NAD+ <=> H+ + Ketone + NADH in the cytoplasm. Secondary_alcohol:NAD+ oxidoreductase, encoded by HMPREF0523_RS01505.
- D-tagatofuranose 6-phosphate(2-) + CTP <=> D-tagatofuranose 1,6-bisphosphate(4-) + CDP + H+ in the cytoplasm. CTP:D-Tagatose 6-Phosphate 1-Phosphotransferase, encoded by HMPREF0523_RS06085 or HMPREF0523_RS06090. MetaNetX MNXR105355.
- D-tagatofuranose 6-phosphate(2-) + ITP(3-) <=> D-tagatofuranose 1,6-bisphosphate(4-) + H+ + IDP(3-) in the cytoplasm. ITP:D-Tagatose 6-Phosphate 1-Phosphotransferase, encoded by HMPREF0523_RS06085 or HMPREF0523_RS06090. MetaNetX MNXR105356.

Genes: HMPREF0523_RS04240, HMPREF0523_RS05370, G6Z82_RS00580, WP_006737882.1, WP_006731297.1, WP_006737943.1, HMPREF0523_RS01505, WP_006736460.1, G6Z82_RS00465, WP_006737934.1, HMPREF0523_RS06085, HMPREF0523_RS06090